Carbon metabolism - Cinclus cinclus (white-throated dipper)
KEGG pathway ccic01200
Organism: Cinclus cinclus (white-throated dipper) (Eukaryotes > Animals > Birds > Passeriformes)
Derived from the reference map by orthology, which does not show that the pathway is active here.
Only part of this genome's gene assignments is listed here.
Class: Pathway map

Carbon metabolism is the most basic aspect of life. This map presents an overall view of central carbon metabolism, where the number of carbons is shown for each compound denoted by a circle, excluding a cofactor (CoA, CoM, THF, or THMPT) that is replaced by an asterisk. The map contains carbon utilization pathways of glycolysis (map00010), pentose phosphate pathway (map00030), and citrate cycle (map00020), and six known carbon fixation pathways (map00710 and map00720) as well as some pathways of methane metabolism (map00680). The six carbon fixation pathways are: (1) reductive pentose phosphate cycle (Calvin cycle) in plants and cyanobacteria that perform oxygenic photosynthesis, (2) reductive citrate cycle in photosynthetic green sulfur bacteria and some chemolithoautotrophs, (3) 3-hydroxypropionate bi-cycle in photosynthetic green nonsulfur bacteria, two variants of 4-hydroxybutyrate pathways in Crenarchaeota called (4) hydroxypropionate-hydroxybutyrate cycle and (5) dicarboxylate-hydroxybutyrate cycle, and (6) reductive acetyl-CoA pathway in methanogenic bacteria.

Pentose phosphate pathway (Pentose phosphate cycle) (module M00004, complete in this genome):
(1) beta-D-Glucose 6-phosphate => D-Glucono-1,5-lactone 6-phosphate. beta-D-Glucose 6-phosphate + NADP+ <=> D-Glucono-1,5-lactone 6-phosphate + NADPH + H+ (R02736, EC 1.1.1.363, 1.1.1.49). Catalysed by glucose-6-phosphate 1-dehydrogenase: G6PD (134055554); hexose-6-phosphate dehydrogenase: H6PD (134052903). Alternatively: beta-D-Glucose 6-phosphate + NAD+ <=> D-Glucono-1,5-lactone 6-phosphate + NADH + H+ (R10907, EC 1.1.1.363). Catalysed by glucose-6-phosphate 1-dehydrogenase: G6PD.
(2) D-Glucono-1,5-lactone 6-phosphate => 6-Phospho-D-gluconate. D-Glucono-1,5-lactone 6-phosphate + H2O <=> 6-Phospho-D-gluconate (R02035, EC 3.1.1.31). Catalysed by 6-phosphogluconolactonase: PGLS (134055501); hexose-6-phosphate dehydrogenase: H6PD.
(3) 6-Phospho-D-gluconate => D-Ribulose 5-phosphate. 6-Phospho-D-gluconate + NADP+ <=> D-Ribulose 5-phosphate + CO2 + NADPH + H+ (R01528, EC 1.1.1.44). Catalysed by 6-phosphogluconate dehydrogenase: PGD (134052934). Alternatively: 6-Phospho-D-gluconate + NAD+ <=> D-Ribulose 5-phosphate + CO2 + NADH + H+ (R10221, EC 1.1.1.343). Catalysed by 6-phosphogluconate dehydrogenase: PGD.
(4) D-Ribulose 5-phosphate <=> D-Xylulose 5-phosphate (R01529, EC 5.1.3.1). Catalysed by ribulose-phosphate 3-epimerase: RPE (134052363).
(5) From the product of step 3: D-Ribulose 5-phosphate <=> D-Ribose 5-phosphate. D-Ribose 5-phosphate <=> D-Ribulose 5-phosphate (R01056, EC 5.3.1.6). Catalysed by ribose 5-phosphate isomerase A: RPIA (134044191).
(6) D-Ribose 5-phosphate + D-Xylulose 5-phosphate <=> Sedoheptulose 7-phosphate + D-Glyceraldehyde 3-phosphate. Sedoheptulose 7-phosphate + D-Glyceraldehyde 3-phosphate <=> D-Ribose 5-phosphate + D-Xylulose 5-phosphate (R01641, EC 2.2.1.1). Catalysed by transketolase: TKT (134048866).
(7) Sedoheptulose 7-phosphate + D-Glyceraldehyde 3-phosphate <=> D-Erythrose 4-phosphate + D-Fructose 6-phosphate (R08575, EC 2.2.1.2). Catalysed by transaldolase: TALDO1 (134044904).
(8) D-Erythrose 4-phosphate + D-Xylulose 5-phosphate <=> D-Fructose 6-phosphate + D-Glyceraldehyde 3-phosphate. D-Fructose 6-phosphate + D-Glyceraldehyde 3-phosphate <=> D-Erythrose 4-phosphate + D-Xylulose 5-phosphate (R01067, EC 2.2.1.1). Catalysed by transketolase: TKT.
(9) D-Fructose 6-phosphate <=> alpha-D-Glucose 6-phosphate. alpha-D-Glucose 6-phosphate <=> D-Fructose 6-phosphate (R13199, EC 5.3.1.9). Catalysed by glucose-6-phosphate isomerase: GPI (134048229).
(10) alpha-D-Glucose 6-phosphate <=> beta-D-Glucose 6-phosphate (R02739, EC 5.3.1.9). Catalysed by glucose-6-phosphate isomerase: GPI.

Glycolysis (Embden-Meyerhof pathway), glucose => pyruvate (module M00001, complete in this genome):
(1) alpha-D-Glucose => alpha-D-Glucose 6-phosphate. ATP + alpha-D-Glucose <=> ADP + alpha-D-Glucose 6-phosphate (R01786, EC 2.7.1.1, 2.7.1.2). Catalysed by hexokinase: 134046293, 134046294, HK3 (134049848), 134054619; glucokinase: GCK (134054631). Alternatively: alpha-D-Glucose + ADP <=> alpha-D-Glucose 6-phosphate + AMP (R09085, EC 2.7.1.147). Catalysed by ADP-dependent glucokinase: ADPGK (134049178).
(2) alpha-D-Glucose 6-phosphate <=> D-Fructose 6-phosphate. Reaction R13199 (GPI), as in step 9 of module M00004.
(3) D-Fructose 6-phosphate => D-Fructose 1,6-bisphosphate. ATP + D-Fructose 6-phosphate <=> ADP + D-Fructose 1,6-bisphosphate (R00756, EC 2.7.1.11). Catalysed by 6-phosphofructokinase 1: PFKP (134044629), PFKL (134047522), PFKM (134055031).
(4) D-Fructose 1,6-bisphosphate <=> Glycerone phosphate + D-Glyceraldehyde 3-phosphate (R01068, EC 4.1.2.13). Catalysed by fructose-bisphosphate aldolase, class I: ALDOC (134052570), 134056501.
(5) Glycerone phosphate <=> D-Glyceraldehyde 3-phosphate. D-Glyceraldehyde 3-phosphate <=> Glycerone phosphate (R01015, EC 5.3.1.1). Catalysed by triosephosphate isomerase (TIM): TPI1 (134058289).
(6) D-Glyceraldehyde 3-phosphate <=> 3-Phospho-D-glyceroyl phosphate. D-Glyceraldehyde 3-phosphate + Orthophosphate + NAD+ <=> 3-Phospho-D-glyceroyl phosphate + NADH + H+ (R01061, EC 1.2.1.12). Catalysed by glyceraldehyde 3-phosphate dehydrogenase (phosphorylating): GAPDH (134056494).
(7) 3-Phospho-D-glyceroyl phosphate <=> 3-Phospho-D-glycerate. ATP + 3-Phospho-D-glycerate <=> ADP + 3-Phospho-D-glyceroyl phosphate (R01512, EC 2.7.2.3). Catalysed by phosphoglycerate kinase: PGK1 (134049974).
(8) 3-Phospho-D-glycerate <=> 2-Phospho-D-glycerate. 2-Phospho-D-glycerate <=> 3-Phospho-D-glycerate (R01518, EC 5.4.2.11). Catalysed by 2,3-bisphosphoglycerate-dependent phosphoglycerate mutase: PGAM1 (134045981).
(9) 2-Phospho-D-glycerate <=> Phosphoenolpyruvate. 2-Phospho-D-glycerate <=> Phosphoenolpyruvate + H2O (R00658, EC 4.2.1.11). Catalysed by enolase 1/2/3: ENO1 (134052754), ENO2 (134056666); enolase 4: ENO4 (134046259).
(10) Phosphoenolpyruvate => Pyruvate. ATP + Pyruvate <=> ADP + Phosphoenolpyruvate (R00200, EC 2.7.1.40). Catalysed by pyruvate kinase: PKM (134048972).

Citrate cycle, first carbon oxidation, oxaloacetate => 2-oxoglutarate (module M00010, complete in this genome):
(1) Oxaloacetate + Acetyl-CoA <=> Citrate. Citrate + CoA <=> Acetyl-CoA + H2O + Oxaloacetate (R00351, EC 2.3.3.1). Catalysed by citrate synthase: CS (134054911).
(2) Citrate => Isocitrate. Citrate <=> cis-Aconitate + H2O (R01325, EC 4.2.1.3). Catalysed by aconitate hydratase: ACO2 (134043637), ACO1 (134056250). Then: Isocitrate <=> cis-Aconitate + H2O (R01900, EC 4.2.1.3). Catalysed by aconitate hydratase: ACO2, ACO1. Alternatively: Citrate <=> Isocitrate (R01324, EC 4.2.1.3). Catalysed by aconitate hydratase: ACO2, ACO1.
(3) Isocitrate => 2-Oxoglutarate. Isocitrate + NADP+ <=> Oxalosuccinate + NADPH + H+ (R01899, EC 1.1.1.42). Catalysed by isocitrate dehydrogenase: IDH1 (134047265), IDH2 (134049133). Then: Oxalosuccinate <=> 2-Oxoglutarate + CO2 (R00268, EC 1.1.1.42). Catalysed by isocitrate dehydrogenase: IDH1, IDH2. Alternatively: Isocitrate + NADP+ <=> 2-Oxoglutarate + CO2 + NADPH + H+ (R00267, EC 1.1.1.42). Catalysed by isocitrate dehydrogenase: IDH1, IDH2. Alternatively: Isocitrate + NAD+ <=> 2-Oxoglutarate + CO2 + NADH + H+ (R00709, EC 1.1.1.41). Catalysed by isocitrate dehydrogenase (NAD+): IDH3B (134044626), IDH3A (134048967).

Glycine cleavage system (module M00621, complete in this genome):
(1) Glycine + Lipoylprotein <=> [Protein]-S8-aminomethyldihydrolipoyllysine + CO2 (R03425, EC 1.4.4.2). Catalysed by glycine cleavage system P protein (glycine dehydrogenase): GLDC (134056814).
(2) [Protein]-S8-aminomethyldihydrolipoyllysine + Tetrahydrofolate <=> Dihydrolipoylprotein + 5,10-Methylenetetrahydrofolate + Ammonia (R04125, EC 2.1.2.10). Catalysed by glycine cleavage system T protein (aminomethyltransferase): AMT (134048857).
(3) Dihydrolipoylprotein => Lipoylprotein. Dihydrolipoylprotein + NAD+ <=> Lipoylprotein + NADH + H+ (R03815, EC 1.8.1.4). Catalysed by dihydrolipoyl dehydrogenase: DLD (134043395).
(4) From the substrate of step 2: Glycine + Tetrahydrofolate => Ammonia + 5,10-Methylenetetrahydrofolate. Glycine + Tetrahydrofolate + NAD+ <=> 5,10-Methylenetetrahydrofolate + Ammonia + CO2 + NADH + H+ (R01221, EC 1.4.1.27). Catalysed by glycine cleavage system P protein (glycine dehydrogenase): GLDC; dihydrolipoyl dehydrogenase: DLD; glycine cleavage system T protein (aminomethyltransferase): AMT; glycine cleavage system H protein: GCSH (134048396).

Serine biosynthesis, glycerate-3P => serine (module M00020, complete in this genome):
(1) 3-Phospho-D-glycerate => 3-Phosphonooxypyruvate. 3-Phospho-D-glycerate + NAD+ <=> 3-Phosphonooxypyruvate + NADH + H+ (R01513, EC 1.1.1.95). Catalysed by D-3-phosphoglycerate dehydrogenase / 2-oxoglutarate reductase: PHGDH (134046882).
(2) 3-Phosphonooxypyruvate => O-Phospho-L-serine. O-Phospho-L-serine + 2-Oxoglutarate <=> 3-Phosphonooxypyruvate + L-Glutamate (R04173, EC 2.6.1.52). Catalysed by phosphoserine aminotransferase: PSAT1 (134056568).
(3) O-Phospho-L-serine => L-Serine. O-Phospho-L-serine + H2O <=> L-Serine + Orthophosphate (R00582, EC 3.1.3.3). Catalysed by phosphoserine phosphatase: PSPH (134052638).

Propanoyl-CoA metabolism, propanoyl-CoA => succinyl-CoA (module M00741, complete in this genome):
(1) Propanoyl-CoA => (S)-Methylmalonyl-CoA. ATP + Propanoyl-CoA + HCO3- <=> ADP + Orthophosphate + (S)-Methylmalonyl-CoA (R01859, EC 6.4.1.3). Catalysed by propionyl-CoA carboxylase alpha subunit: PCCA (134057848); propionyl-CoA carboxylase beta subunit: PCCB (134047802).
(2) (S)-Methylmalonyl-CoA => (R)-Methylmalonyl-CoA. (R)-Methylmalonyl-CoA <=> (S)-Methylmalonyl-CoA (R02765, EC 5.1.99.1). Catalysed by methylmalonyl-CoA/ethylmalonyl-CoA epimerase: MCEE (134049226).
(3) (R)-Methylmalonyl-CoA <=> Succinyl-CoA (R00833, EC 5.4.99.2). Catalysed by methylmalonyl-CoA mutase: MMUT (134042379).

Reductive pentose phosphate cycle (Calvin cycle) (module M00165, partly present):
(1) CO2 + D-Ribulose 1,5-bisphosphate => 3-Phospho-D-glycerate. Reaction R00024.
(2) 3-Phospho-D-glycerate <=> 3-Phospho-D-glyceroyl phosphate. Reaction R01512 (PGK1), as in step 7 of module M00001.
(3) 3-Phospho-D-glyceroyl phosphate <=> D-Glyceraldehyde 3-phosphate. Reaction R01061 (GAPDH), as in step 6 of module M00001.
(4) D-Glyceraldehyde 3-phosphate <=> Glycerone phosphate. Reaction R01015 (TPI1), as in step 5 of module M00001.
(5) D-Glyceraldehyde 3-phosphate + Glycerone phosphate <=> D-Fructose 1,6-bisphosphate. Reaction R01068 (ALDOC, 134056501), as in step 4 of module M00001.
(6) D-Fructose 1,6-bisphosphate => D-Fructose 6-phosphate. D-Fructose 1,6-bisphosphate + H2O <=> D-Fructose 6-phosphate + Orthophosphate (R00762, EC 3.1.3.11). Catalysed by fructose-1,6-bisphosphatase I: 134056432, 134056467.
(7) D-Fructose 6-phosphate + D-Glyceraldehyde 3-phosphate <=> D-Erythrose 4-phosphate + D-Xylulose 5-phosphate. Reaction R01067 (TKT), as in step 8 of module M00004.
(8) D-Erythrose 4-phosphate + Glycerone phosphate => Sedoheptulose 1,7-bisphosphate. Sedoheptulose 1,7-bisphosphate <=> Glycerone phosphate + D-Erythrose 4-phosphate (R01829, EC 4.1.2.13). Catalysed by fructose-bisphosphate aldolase, class I: ALDOC, 134056501.
(9) From the product of step 7: D-Erythrose 4-phosphate + D-Fructose 6-phosphate <=> Sedoheptulose 7-phosphate + D-Glyceraldehyde 3-phosphate. Reaction R08575 (TALDO1), as in step 7 of module M00004.
(10) From the product of step 8: Sedoheptulose 1,7-bisphosphate => Sedoheptulose 7-phosphate. Reaction R01845.
(11) Sedoheptulose 7-phosphate + D-Glyceraldehyde 3-phosphate <=> D-Ribose 5-phosphate + D-Xylulose 5-phosphate. Reaction R01641 (TKT), as in step 6 of module M00004.
(12) D-Ribose 5-phosphate <=> D-Ribulose 5-phosphate. Reaction R01056 (RPIA), as in step 5 of module M00004.
(13) From the product of step 11: D-Xylulose 5-phosphate <=> D-Ribulose 5-phosphate. Reaction R01529 (RPE), as in step 4 of module M00004.
(14) D-Ribulose 5-phosphate => D-Ribulose 1,5-bisphosphate. Reaction R01523.

Citrate cycle (TCA cycle, Krebs cycle) (module M00009, partly present):
(1) Acetyl-CoA + Oxaloacetate <=> Citrate. Reaction R00351 (CS), as in step 1 of module M00010.
(2) Citrate => Isocitrate. Reaction R01325 (ACO2, ACO1), as in step 2 of module M00010. Then: Reaction R01900 (ACO2, ACO1), as in step 2 of module M00010. Alternatively: Reaction R01324 (ACO2, ACO1), as in step 2 of module M00010.
(3) Isocitrate => 2-Oxoglutarate. Reaction R01899 (IDH1, IDH2), as in step 3 of module M00010. Then: Reaction R00268 (IDH1, IDH2), as in step 3 of module M00010. Alternatively: Reaction R00267 (IDH1, IDH2), as in step 3 of module M00010. Alternatively: Reaction R00709 (IDH3B, IDH3A), as in step 3 of module M00010.
(4) 2-Oxoglutarate + Enzyme N6-(lipoyl)lysine => [Dihydrolipoyllysine-residue succinyltransferase] S-succinyldihydrolipoyllysine. 2-Oxoglutarate + Thiamin diphosphate <=> 3-Carboxy-1-hydroxypropyl-ThPP + CO2 (R00621, EC 1.2.4.2). Catalysed by 2-oxoglutarate dehydrogenase E1 component: OGDHL (134045980), OGDH (134054753). Then: 3-Carboxy-1-hydroxypropyl-ThPP + Enzyme N6-(lipoyl)lysine <=> [Dihydrolipoyllysine-residue succinyltransferase] S-succinyldihydrolipoyllysine + Thiamin diphosphate (R03316, EC 1.2.4.2). Catalysed by 2-oxoglutarate dehydrogenase E1 component: OGDHL, OGDH. Alternatively: 2-Oxoglutarate + Enzyme N6-(lipoyl)lysine <=> [Dihydrolipoyllysine-residue succinyltransferase] S-succinyldihydrolipoyllysine + CO2 (R01700, EC 1.2.4.2). Catalysed by 2-oxoglutarate dehydrogenase E1 component: OGDHL, OGDH.
(5) [Dihydrolipoyllysine-residue succinyltransferase] S-succinyldihydrolipoyllysine => Succinyl-CoA + Enzyme N6-(dihydrolipoyl)lysine. Succinyl-CoA + Enzyme N6-(dihydrolipoyl)lysine <=> CoA + [Dihydrolipoyllysine-residue succinyltransferase] S-succinyldihydrolipoyllysine (R02570, EC 2.3.1.61). Catalysed by 2-oxoglutarate dehydrogenase E2 component (dihydrolipoamide succinyltransferase): DLST (134045377).
(6) Enzyme N6-(dihydrolipoyl)lysine => Enzyme N6-(lipoyl)lysine. Enzyme N6-(dihydrolipoyl)lysine + NAD+ <=> Enzyme N6-(lipoyl)lysine + NADH + H+ (R07618, EC 1.8.1.4). Catalysed by dihydrolipoyl dehydrogenase: DLD.
(7) Succinyl-CoA <=> Succinate. GTP + Succinate + CoA <=> GDP + Orthophosphate + Succinyl-CoA (R00432, EC 6.2.1.4). Catalysed by succinyl-CoA synthetase alpha subunit: SUCLG1 (134044190); succinyl-CoA synthetase beta subunit: SUCLA2 (134041246), SUCLG2 (134048701). Alternatively: ITP + Succinate + CoA <=> IDP + Orthophosphate + Succinyl-CoA (R00727, EC 6.2.1.4). Catalysed by succinyl-CoA synthetase alpha subunit: SUCLG1; succinyl-CoA synthetase beta subunit: SUCLA2, SUCLG2.
(8) Succinate <=> Fumarate. Quinone + Succinate <=> Hydroquinone + Fumarate (R02164, EC 1.3.5.1). Catalysed by succinate dehydrogenase (ubiquinone) flavoprotein subunit: SDHA (134057784); succinate dehydrogenase (ubiquinone) iron-sulfur subunit: SDHB (134052874); succinate dehydrogenase (ubiquinone) cytochrome b560 subunit: SDHC (134055244).
(9) Fumarate <=> (S)-Malate. (S)-Malate <=> Fumarate + H2O (R01082, EC 4.2.1.2). Catalysed by fumarate hydratase, class II: FH (134048430).
(10) (S)-Malate <=> Oxaloacetate. (S)-Malate + NAD+ <=> Oxaloacetate + NADH + H+ (R00342, EC 1.1.1.37). Catalysed by malate dehydrogenase: MDH1 (134042291); malate dehydrogenase: MDH2 (134052484).

Photorespiration (module M00532, partly present):
(1) D-Ribulose 1,5-bisphosphate => 2-Phosphoglycolate + 3-Phospho-D-glycerate. Reaction R03140.
(2) 2-Phosphoglycolate => Glycolate. 2-Phosphoglycolate + H2O <=> Glycolate + Orthophosphate (R01334, EC 3.1.3.18). Catalysed by phosphoglycolate phosphatase: PGP (134050624).
(3) Glycolate + Oxygen <=> Glyoxylate + Hydrogen peroxide (R00475, EC 1.1.3.15). Catalysed by (S)-2-hydroxy-acid oxidase: HAO1 (134042757), HAO2 (134056397).
(4) Hydrogen peroxide => Oxygen. 2 Hydrogen peroxide <=> Oxygen + 2 H2O (R00009, EC 1.11.1.6). Catalysed by catalase: CAT (134044909).
(5) From the product of step 3: Glyoxylate + L-Glutamate => 2-Oxoglutarate + Glycine. Glycine + 2-Oxoglutarate <=> Glyoxylate + L-Glutamate (R00372, EC 2.6.1.44). Catalysed by alanine-glyoxylate transaminase / (R)-3-amino-2-methylpropionate-pyruvate transaminase: AGXT2 (134056553); alanine-glyoxylate transaminase / serine-glyoxylate transaminase / serine-pyruvate transaminase: AGXT (134047748).
Alternative to step 5: Glyoxylate => Glycine. L-Alanine + Glyoxylate <=> Pyruvate + Glycine (R00369, EC 2.6.1.44). Catalysed by alanine-glyoxylate transaminase / (R)-3-amino-2-methylpropionate-pyruvate transaminase: AGXT2; alanine-glyoxylate transaminase / serine-glyoxylate transaminase / serine-pyruvate transaminase: AGXT.
(6) Glycine => L-Serine. 5,10-Methylenetetrahydrofolate + Glycine + H2O <=> Tetrahydrofolate + L-Serine (R00945, EC 2.1.2.1). Catalysed by glycine hydroxymethyltransferase: SHMT1 (134050396), SHMT2 (134054912).
(7) L-Serine + Glyoxylate <=> Hydroxypyruvate + Glycine (R00588, EC 2.6.1.45). Catalysed by alanine-glyoxylate transaminase / serine-glyoxylate transaminase / serine-pyruvate transaminase: AGXT.
(8) Hydroxypyruvate => D-Glycerate. Reaction R01388 or R01392.
(9) D-Glycerate => 3-Phospho-D-glycerate. Reaction R01514.
(10) From the product of step 7: Glycine => Ammonia. Reaction R01221 (GLDC, DLD, AMT, GCSH), as in step 4 of module M00621.

Malonate semialdehyde pathway, propanoyl-CoA => acetyl-CoA (module M00013, partly present):
(1) Propanoyl-CoA => Propenoyl-CoA. Electron-transferring flavoprotein + Propanoyl-CoA <=> Reduced electron-transferring flavoprotein + Propenoyl-CoA (R04432, EC 1.3.8.1). Catalysed by butyryl-CoA dehydrogenase: ACADS (134050866). Alternatively: Propanoyl-CoA + Oxygen <=> Propenoyl-CoA + Hydrogen peroxide (R12356, EC 1.3.3.6). Catalysed by acyl-CoA oxidase: ACOX3 (134044235), ACOX1 (134051908).
(2) Propenoyl-CoA => 3-Hydroxypropionyl-CoA. 3-Hydroxypropionyl-CoA <=> Propenoyl-CoA + H2O (R03045, EC 4.2.1.17). Catalysed by enoyl-CoA hydratase: ECHS1 (134046204).
(3) 3-Hydroxypropionyl-CoA => 3-Hydroxypropanoate. 3-Hydroxypropanoate + CoA <=> 3-Hydroxypropionyl-CoA + H2O (R03158, EC 3.1.2.4). Catalysed by 3-hydroxyisobutyryl-CoA hydrolase: HIBCH (134052329).
(4) 3-Hydroxypropanoate => 3-Oxopropanoate. Reaction R01608.
(5) 3-Oxopropanoate => Acetyl-CoA. 3-Oxopropanoate + CoA + NAD+ <=> Acetyl-CoA + CO2 + NADH + H+ (R00705, EC 1.2.1.18, 1.2.1.27). Catalysed by malonate-semialdehyde dehydrogenase (acetylating) / methylmalonate-semialdehyde dehydrogenase: ALDH6A1 (134045126). Alternatively: 3-Oxopropanoate + CoA + NADP+ <=> Acetyl-CoA + CO2 + NADPH + H+ (R00706, EC 1.2.1.18). Catalysed by malonate-semialdehyde dehydrogenase (acetylating) / methylmalonate-semialdehyde dehydrogenase: ALDH6A1.

C4-dicarboxylic acid cycle, NAD - malic enzyme type (module M00171, partly present):
(1) Phosphoenolpyruvate => Oxaloacetate. Reaction R00345.
(2) Oxaloacetate <=> L-Aspartate. L-Aspartate + 2-Oxoglutarate <=> Oxaloacetate + L-Glutamate (R00355, EC 2.6.1.1). Catalysed by aspartate aminotransferase, cytoplasmic: GOT1 (134046009); aspartate aminotransferase, mitochondrial: GOT2 (134048212).
(3) L-Aspartate <=> Oxaloacetate. Reaction R00355 (GOT1, GOT2), as in step 2 of module M00171.
(4) Oxaloacetate <=> (S)-Malate. Reaction R00342 (MDH1, MDH2), as in step 10 of module M00009.
(5) (S)-Malate <=> Pyruvate. (S)-Malate + NAD+ <=> Pyruvate + CO2 + NADH + H+ (R00214, EC 1.1.1.38). Catalysed by malate dehydrogenase (oxaloacetate-decarboxylating): ME2 (134056159).
(6) Pyruvate <=> L-Alanine. L-Alanine + 2-Oxoglutarate <=> Pyruvate + L-Glutamate (R00258, EC 2.6.1.2). Catalysed by alanine transaminase: GPT2 (134048391), GPT (134051321).
(7) L-Alanine <=> Pyruvate. Reaction R00258 (GPT2, GPT), as in step 6 of module M00171.
(8) Pyruvate => Phosphoenolpyruvate. Reaction R00206.

Further reactions:
Crotonoyl-CoA <=> (S)-3-Hydroxybutanoyl-CoA. (S)-3-Hydroxybutanoyl-CoA <=> Crotonoyl-CoA + H2O (R03026, EC 4.2.1.17). Catalysed by enoyl-CoA hydratase: ECHS1.
Acetoacetyl-CoA <=> Acetyl-CoA. 2 Acetyl-CoA <=> CoA + Acetoacetyl-CoA (R00238, EC 2.3.1.9). Catalysed by acetyl-CoA C-acetyltransferase: ACAT2 (134041841), ACAT1 (134057665).
(2S)-Ethylmalonyl-CoA <=> (2R)-Ethylmalonyl-CoA (R09979, EC 5.1.99.1). Catalysed by methylmalonyl-CoA/ethylmalonyl-CoA epimerase: MCEE.
D-Glycerate => 2-Phospho-D-glycerate. D-Glycerate + ATP <=> 2-Phospho-D-glycerate + ADP (R08572, EC 2.7.1.165). Catalysed by glycerate 2-kinase: GLYCTK (134048689).
Acetate => Acetyl-CoA. ATP + Acetate + CoA <=> AMP + Diphosphate + Acetyl-CoA (R00235, EC 6.2.1.1). Catalysed by acetyl-CoA synthetase: ACSS1 (134042796), 134045060, ACSS2 (134051340).
Glycerone => Glycerone phosphate. ATP + Glycerone <=> ADP + Glycerone phosphate (R01011, EC 2.7.1.29). Catalysed by triose/dihydroxyacetone kinase / FAD-AMP lyase (cyclizing): TKFC (134044821).
(S)-Malate <=> Pyruvate + CO2. (S)-Malate + NADP+ <=> Pyruvate + CO2 + NADPH + H+ (R00216, EC 1.1.1.40). Catalysed by malate dehydrogenase (oxaloacetate-decarboxylating)(NADP+): ME1 (134041704), ME3 (134057133).
D-Ribose 5-phosphate <=> 5-Phospho-alpha-D-ribose 1-diphosphate. ATP + D-Ribose 5-phosphate <=> AMP + 5-Phospho-alpha-D-ribose 1-diphosphate (R01049, EC 2.7.6.1). Catalysed by ribose-phosphate pyrophosphokinase: PRPS2 (134041357), PRPS1 (134050198).
2-Oxoglutarate <=> L-Glutamate. L-Glutamate + NADP+ + H2O <=> 2-Oxoglutarate + Ammonia + NADPH + H+ (R00248, EC 1.4.1.3). Catalysed by glutamate dehydrogenase (NAD(P)+): GLUD1 (134045960).
Pyruvate => Acetyl-CoA. Pyruvate + CoA + NAD+ <=> Acetyl-CoA + CO2 + NADH + H+ (R00209, EC 1.2.1.104). Catalysed by pyruvate dehydrogenase E1 component subunit alpha: PDHA1 (134041371); pyruvate dehydrogenase E1 component subunit beta: PDHB (134048843); dihydrolipoyl dehydrogenase: DLD; pyruvate dehydrogenase E2 component (dihydrolipoyllysine-residue acetyltransferase): DLAT (134053593).
Butanoyl-CoA => Crotonoyl-CoA. Butanoyl-CoA + FAD <=> FADH2 + Crotonoyl-CoA (R01175, EC 1.3.3.6, 1.3.8.1). Catalysed by acyl-CoA oxidase: ACOX3, ACOX1; butyryl-CoA dehydrogenase: ACADS.
2-Oxoglutarate => Succinyl-CoA. 2-Oxoglutarate + CoA + NAD+ <=> Succinyl-CoA + CO2 + NADH + H+ (R08549, EC 1.2.1.105). Catalysed by 2-oxoglutarate dehydrogenase E1 component: OGDHL, OGDH; dihydrolipoyl dehydrogenase: DLD; 2-oxoglutarate dehydrogenase E2 component (dihydrolipoamide succinyltransferase): DLST.
alpha-D-Glucose 6-phosphate <=> beta-D-Fructose 6-phosphate (R02740, EC 5.3.1.9). Catalysed by glucose-6-phosphate isomerase: GPI.
L-Serine => Ammonia + Pyruvate. L-Serine <=> Pyruvate + Ammonia (R00220, EC 4.3.1.17, 4.3.1.19). Catalysed by threonine dehydratase: 134046353; L-serine/L-threonine ammonia-lyase: SDSL (134050937).
Ammonia => Carbamoyl phosphate. 2 ATP + Ammonia + CO2 + H2O <=> 2 ADP + Orthophosphate + Carbamoyl phosphate (R00149, EC 6.3.4.16). Catalysed by carbamoyl-phosphate synthase (ammonia): CPS1 (134052319).
D-Gluconic acid => 6-Phospho-D-gluconate. ATP + D-Gluconic acid <=> ADP + 6-Phospho-D-gluconate (R01737, EC 2.7.1.12). Catalysed by gluconokinase: IDNK (134056976).
Formaldehyde => Formate. S-Formylglutathione + H2O <=> Formate + Glutathione (R00527, EC 3.1.2.12). Catalysed by S-formylglutathione hydrolase: ESD (134057759).
Formaldehyde => Formate. S-(Hydroxymethyl)glutathione + NAD+ <=> S-Formylglutathione + NADH + H+ (R06983, EC 1.1.1.284). Catalysed by S-(hydroxymethyl)glutathione dehydrogenase / alcohol dehydrogenase: 134044564.
D-Glucono-1,5-lactone => D-Gluconic acid. D-Glucono-1,5-lactone + H2O <=> D-Gluconic acid (R01519, EC 3.1.1.17). Catalysed by gluconolactonase: 134057965, 134057966.

Modules complete in this genome:
Serine biosynthesis, glycerate-3P => serine (M00020)
Citrate cycle, first carbon oxidation, oxaloacetate => 2-oxoglutarate (M00010)
Glycolysis, core module involving three-carbon compounds (M00002)
Pentose phosphate pathway (Pentose phosphate cycle) (M00004)
PRPP biosynthesis, ribose-5P => PRPP (M00005)
Pentose phosphate pathway, oxidative phase, glucose-6P => ribulose-5P (M00006)
Glycolysis (Embden-Meyerhof pathway), glucose => pyruvate (M00001)
Pentose phosphate pathway, non-oxidative phase, fructose-6P => ribose-5P (M00007)
Propanoyl-CoA metabolism, propanoyl-CoA => succinyl-CoA (M00741)
Glycine cleavage system (M00621)
Pyruvate oxidation, pyruvate => acetyl-CoA (M00307)
